Pantothenate and CoA biosynthesis in an organism or community that the file does not name
Subsystem of new_model_v2 (LewisLabUCSD/celegans_reconciliation), a genome-scale metabolic model of an organism or community that the file does not name. It holds 7 reactions and 7 genes.

reaction | equation | compartment | EC | gene rule | PMID
ATP:pantothenate 4-phosphotransferase | ATP + (R)-Pantothenate => ADP + H+ + D-4-Phosphopantothenate | cytosol | - | C10G11.5 or C42D8.3 | -
(R)-4-Phosphopantothenate:L-cysteine ligase (ATP-dependent) | ATP + L-Cysteine + D-4-Phosphopantothenate => H+ + AMP + Diphosphate + N-((R)-4-Phosphopantothenoyl)-L-cysteine | cytosol | - | Y71H2AM.6 | -
N-[(R)-4-Phosphopantothenoyl]-L-cysteine carboxy-lyase | H+ + N-((R)-4-Phosphopantothenoyl)-L-cysteine => CO2 + Pantetheine 4-phosphate | cytosol | - | F25H9.6 | -
(R)-4-Phosphopantothenate:L-cysteine ligase (CTP-dependent) | L-Cysteine + CTP + D-4-Phosphopantothenate => H+ + Diphosphate + CMP + N-((R)-4-Phosphopantothenoyl)-L-cysteine | cytosol | - | Y71H2AM.6 | -
ATP:pantetheine-4-phosphate adenylyltransferase | H+ + ATP + Pantetheine 4-phosphate <=> Diphosphate + Dephospho-CoA | mitochondrion | - | Y65B4A.8 | -
ATP:dephospho-CoA 3-phosphotransferase | ATP + Dephospho-CoA => CoA + H+ + ADP | mitochondrion | - | T05G5.5 or Y65B4A.8 | -
coenzyme A demand | CoA => | cytosol | - | NA | -